Biosynthesis of cofactors - Spirosoma endbachense (part 2 of 2)
KEGG pathway senf01240
Organism: Spirosoma endbachense (Prokaryotes > Bacteria > Bacteroidota > Spirosoma)
Derived from the reference map by orthology, which does not show that the pathway is active here.

## Menaquinone biosynthesis, chorismate (+ polyprenyl-PP) => menaquinol (module M00116, partly present)
Step 4: (1R,6R)-6-Hydroxy-2-succinylcyclohexa-2,4-diene-1-carboxylate => 2-Succinylbenzoate. 2-Succinylbenzoate + H2O <=> (1R,6R)-6-Hydroxy-2-succinylcyclohexa-2,4-diene-1-carboxylate (R04031, EC 4.2.1.113). Catalysed by o-succinylbenzoate synthase: GJR95_30885.
Step 5: 2-Succinylbenzoate => 2-Succinylbenzoyl-CoA. ATP + 2-Succinylbenzoate + CoA <=> AMP + Diphosphate + 2-Succinylbenzoyl-CoA (R04030, EC 6.2.1.26). Catalysed by o-succinylbenzoate---CoA ligase: GJR95_06850.
Step 6: 2-Succinylbenzoyl-CoA => 1,4-Dihydroxy-2-naphthoyl-CoA. 2-Succinylbenzoyl-CoA <=> 1,4-Dihydroxy-2-naphthoyl-CoA + H2O (R07263, EC 4.1.3.36). Catalysed by naphthoate synthase: menB (GJR95_06865).
Step 7: 1,4-Dihydroxy-2-naphthoyl-CoA => 1,4-Dihydroxy-2-naphthoate. 1,4-Dihydroxy-2-naphthoyl-CoA + H2O <=> 1,4-Dihydroxy-2-naphthoate + CoA (R07262, EC 3.1.2.28). Catalysed by 1,4-dihydroxy-2-naphthoyl-CoA hydrolase: GJR95_02925.
Step 8: 1,4-Dihydroxy-2-naphthoate + all-trans-Polyprenyl diphosphate => Demethylmenaquinol. all-trans-Polyprenyl diphosphate + 1,4-Dihydroxy-2-naphthoate <=> Demethylmenaquinol + Diphosphate + CO2 (R10757, EC 2.5.1.74). Catalysed by 1,4-dihydroxy-2-naphthoate polyprenyltransferase: GJR95_20105.
Step 9: Demethylmenaquinol => Menaquinol. Demethylmenaquinol + S-Adenosyl-L-methionine <=> Menaquinol + S-Adenosyl-L-homocysteine (R09736, EC 2.1.1.163). Catalysed by demethylmenaquinone methyltransferase / 2-methoxy-6-polyprenyl-1,4-benzoquinol methylase: ubiE (GJR95_06075).

## Cobalamin biosynthesis, cobyrinate a,c-diamide => cobalamin (module M00122, partly present)
Step 1: Cob(II)yrinate a,c diamide => Adenosyl cobyrinate a,c diamide. 2 ATP + 2 Cob(II)yrinate a,c diamide + [Reduced NADPH---hemoprotein reductase] <=> 2 Triphosphate + 2 Adenosyl cobyrinate a,c diamide + [Oxidized NADPH---hemoprotein reductase] (R12184, EC 2.5.1.17). Catalysed by cob(I)alamin adenosyltransferase: GJR95_34690.
Step 2: Adenosyl cobyrinate a,c diamide => Adenosyl cobyrinate hexaamide. Reaction R05225. No gene is listed for this step.
Step 3: Adenosyl cobyrinate hexaamide => Adenosyl cobinamide. Reaction R07302. No gene is listed for this step.
Step 4: Adenosyl cobinamide => Adenosyl cobinamide phosphate. Adenosyl cobinamide + ATP <=> Adenosyl cobinamide phosphate + ADP (R05221, EC 2.7.1.156). Catalysed by adenosylcobinamide kinase / adenosylcobinamide-phosphate guanylyltransferase: cobU (GJR95_39010). Alternatively: Adenosyl cobinamide + GTP <=> Adenosyl cobinamide phosphate + GDP (R06558, EC 2.7.1.156). Catalysed by adenosylcobinamide kinase / adenosylcobinamide-phosphate guanylyltransferase: cobU.
Step 5: Adenosyl cobinamide phosphate => Adenosine-GDP-cobinamide. Adenosyl cobinamide phosphate + GTP <=> Adenosine-GDP-cobinamide + Diphosphate (R05222, EC 2.7.7.62). Catalysed by adenosylcobinamide kinase / adenosylcobinamide-phosphate guanylyltransferase: cobU.
Step 6: New starting compound: Dimethylbenzimidazole => N1-(5-Phospho-alpha-D-ribosyl)-5,6-dimethylbenzimidazole. Nicotinate D-ribonucleotide + Dimethylbenzimidazole <=> Nicotinate + N1-(5-Phospho-alpha-D-ribosyl)-5,6-dimethylbenzimidazole + H+ (R04148, EC 2.4.2.21). Catalysed by nicotinate-nucleotide--dimethylbenzimidazole phosphoribosyltransferase: cobT (GJR95_40795).
Step 7: N1-(5-Phospho-alpha-D-ribosyl)-5,6-dimethylbenzimidazole => alpha-Ribazole. N1-(5-Phospho-alpha-D-ribosyl)-5,6-dimethylbenzimidazole + H2O <=> alpha-Ribazole + Orthophosphate (R04594, EC 3.1.3.73). Catalysed by alpha-ribazole phosphatase: GJR95_40785.
Step 8: Adenosine-GDP-cobinamide + alpha-Ribazole => Cobamide coenzyme. Cobamide coenzyme + GMP <=> Adenosine-GDP-cobinamide + alpha-Ribazole (R05223, EC 2.7.8.26). Catalysed by adenosylcobinamide-GDP ribazoletransferase: GJR95_40790.

## Siroheme biosynthesis, glutamyl-tRNA => siroheme (module M00846, partly present)
Step 1: L-Glutamyl-tRNA(Glu) => (S)-4-Amino-5-oxopentanoate. Reaction R04109 (GJR95_29480), as in step 2 of module M00121.
Step 2: (S)-4-Amino-5-oxopentanoate => 5-Aminolevulinate. Reaction R02272 (GJR95_02480, hemL), as in step 3 of module M00121.
Step 3: 5-Aminolevulinate => Porphobilinogen. Reaction R00036 (hemB), as in step 4 of module M00121.
Step 4: Porphobilinogen => Hydroxymethylbilane. Reaction R00084 (hemC), as in step 5 of module M00121.
Step 5: Hydroxymethylbilane => Uroporphyrinogen III. Reaction R03165 (GJR95_21490), as in step 6 of module M00121.
Step 6: Uroporphyrinogen III => Precorrin 2. 2 S-Adenosyl-L-methionine + Uroporphyrinogen III <=> 2 S-Adenosyl-L-homocysteine + Precorrin 2 (R03194, EC 2.1.1.107). Catalysed by uroporphyrin-III C-methyltransferase: cobA (GJR95_00325), cobA (GJR95_17865).
Step 7: Precorrin 2 => Sirohydrochlorin. Precorrin 2 + NAD+ <=> Sirohydrochlorin + NADH + H+ (R03947, EC 1.3.1.76). Catalysed by precorrin-2 dehydrogenase: GJR95_03920.
Step 8: Sirohydrochlorin => Siroheme. Reaction R02864. No gene is listed for this step.

## Thiamine biosynthesis, prokaryotes, AIR (+ DXP/tyrosine) => TMP/TPP (module M00127, partly present)
Step 1: Sulfur-carrier protein => Adenylyl-[sulfur-carrier protein]. Reaction R07459. No gene is listed for this step.
Step 2: Adenylyl-[sulfur-carrier protein] => Thiocarboxy-[sulfur-carrier protein]. Reaction R07461. No gene is listed for this step.
Step 3: New starting compound: L-Tyrosine => Iminoglycine. L-Tyrosine + S-Adenosyl-L-methionine + Reduced acceptor <=> Iminoglycine + 4-Cresol + 5'-Deoxyadenosine + L-Methionine + Acceptor (R10246, EC 4.1.99.19). Catalysed by 2-iminoacetate synthase: thiH (GJR95_02260).
Step 4: 1-Deoxy-D-xylulose 5-phosphate + Iminoglycine + Thiocarboxy-[sulfur-carrier protein] => 2-[(2R,5Z)-2-Carboxy-4-methylthiazol-5(2H)-ylidene]ethyl phosphate. 1-Deoxy-D-xylulose 5-phosphate + Iminoglycine + Thiocarboxy-[sulfur-carrier protein] <=> 2-[(2R,5Z)-2-Carboxy-4-methylthiazol-5(2H)-ylidene]ethyl phosphate + Sulfur-carrier protein + 2 H2O (R10247, EC 2.8.1.10). Catalysed by thiazole synthase: GJR95_02255.
Step 5: 2-[(2R,5Z)-2-Carboxy-4-methylthiazol-5(2H)-ylidene]ethyl phosphate => 2-(2-Carboxy-4-methylthiazol-5-yl)ethyl phosphate. Reaction R09977. No gene is listed for this step.
Step 6: New starting compound: Aminoimidazole ribotide => 4-Amino-2-methyl-5-(phosphooxymethyl)pyrimidine. Aminoimidazole ribotide + S-Adenosyl-L-methionine <=> 4-Amino-2-methyl-5-(phosphooxymethyl)pyrimidine + 5'-Deoxyadenosine + L-Methionine + Formate + CO (R03472, EC 4.1.99.17). Catalysed by phosphomethylpyrimidine synthase: thiC (GJR95_02245).
Step 7: 4-Amino-2-methyl-5-(phosphooxymethyl)pyrimidine => 4-Amino-5-hydroxymethyl-2-methylpyrimidine diphosphate. ATP + 4-Amino-2-methyl-5-(phosphooxymethyl)pyrimidine <=> ADP + 4-Amino-5-hydroxymethyl-2-methylpyrimidine diphosphate (R04509, EC 2.7.4.7). Catalysed by hydroxymethylpyrimidine/phosphomethylpyrimidine kinase: thiD (GJR95_25750).
Step 8: 4-Amino-5-hydroxymethyl-2-methylpyrimidine diphosphate + 2-(2-Carboxy-4-methylthiazol-5-yl)ethyl phosphate => Thiamin monophosphate. 4-Amino-5-hydroxymethyl-2-methylpyrimidine diphosphate + 2-(2-Carboxy-4-methylthiazol-5-yl)ethyl phosphate <=> Thiamin monophosphate + Diphosphate + CO2 (R10712, EC 2.5.1.3). Catalysed by thiamine-phosphate pyrophosphorylase: GJR95_02250, GJR95_02270, thiE (GJR95_25755).
Step 9: Thiamin monophosphate => Thiamin diphosphate. ATP + Thiamin monophosphate <=> ADP + Thiamin diphosphate (R00617, EC 2.7.4.16). Catalysed by thiamine-monophosphate kinase: thiL (GJR95_11045).

## De novo pyrimidine biosynthesis, glutamine (+ PRPP) => UMP (module M00051, partly present)
Step 1: L-Glutamine => Carbamoyl phosphate. 2 ATP + L-Glutamine + HCO3- + H2O <=> 2 ADP + Orthophosphate + L-Glutamate + Carbamoyl phosphate (R00575, EC 6.3.5.5). Catalysed by carbamoyl-phosphate synthase large subunit: carB (GJR95_39840); carbamoyl-phosphate synthase small subunit: carA (GJR95_24900).
Step 2: Carbamoyl phosphate => N-Carbamoyl-L-aspartate. Carbamoyl phosphate + L-Aspartate <=> Orthophosphate + N-Carbamoyl-L-aspartate (R01397, EC 2.1.3.2). Catalysed by aspartate carbamoyltransferase catalytic subunit: GJR95_14575.
Step 3: N-Carbamoyl-L-aspartate => (S)-Dihydroorotate. (S)-Dihydroorotate + H2O <=> N-Carbamoyl-L-aspartate (R01993, EC 3.5.2.3). Catalysed by dihydroorotase: GJR95_10895, GJR95_16515, GJR95_29200.
Step 4: (S)-Dihydroorotate => Orotate. (S)-Dihydroorotate + Quinone <=> Orotate + Hydroquinone (R01868, EC 1.3.5.2). Catalysed by dihydroorotate dehydrogenase: GJR95_25895.
Step 5: Orotate + 5-Phospho-alpha-D-ribose 1-diphosphate => Orotidine 5'-phosphate. Orotidine 5'-phosphate + Diphosphate <=> Orotate + 5-Phospho-alpha-D-ribose 1-diphosphate (R01870, EC 2.4.2.10). Catalysed by orotate phosphoribosyltransferase: GJR95_35535.
Step 6: Orotidine 5'-phosphate => UMP. Orotidine 5'-phosphate <=> UMP + CO2 (R00965, EC 4.1.1.23). Catalysed by orotidine-5'-phosphate decarboxylase: pyrF (GJR95_13145).

## NAD biosynthesis, tryptophan => quinolinate => NAD (module M00912, partly present)
Step 1: L-Tryptophan => L-Formylkynurenine. L-Tryptophan + Oxygen <=> L-Formylkynurenine (R00678, EC 1.13.11.11). Catalysed by tryptophan 2,3-dioxygenase: GJR95_39575.
Step 2: L-Formylkynurenine => L-Kynurenine. Reaction R01959. No gene is listed for this step.
Step 3: L-Kynurenine => 3-Hydroxy-L-kynurenine. Reaction R01960. No gene is listed for this step.
Step 4: 3-Hydroxy-L-kynurenine => 3-Hydroxyanthranilate. 3-Hydroxy-L-kynurenine + H2O <=> 3-Hydroxyanthranilate + L-Alanine (R02668, EC 3.7.1.3). Catalysed by kynureninase: kynU (GJR95_07365).
Step 5: 3-Hydroxyanthranilate => 2-Amino-3-carboxymuconate semialdehyde. Reaction R02665. No gene is listed for this step.
Step 6: 2-Amino-3-carboxymuconate semialdehyde => Quinolinate. Quinolinate + H2O <=> 2-Amino-3-carboxymuconate semialdehyde (R04293). Non-enzymatic.
Step 7: Quinolinate => Nicotinate D-ribonucleotide. Reaction R03348 (nadC), as in step 3 of module M00115.
Step 8: Nicotinate D-ribonucleotide => Deamino-NAD+. Reaction R03005 (GJR95_29960), as in step 4 of module M00115.
Step 9: Deamino-NAD+ => NAD+. Reaction R00257 (nadE), as in step 5 of module M00115.

## Ascorbate biosynthesis, animals, glucose-1P => ascorbate (module M00129, partly present)
Step 1: D-Glucose 1-phosphate => UDP-glucose. UTP + D-Glucose 1-phosphate <=> Diphosphate + UDP-glucose (R00289, EC 2.7.7.9). Catalysed by UTP--glucose-1-phosphate uridylyltransferase: galU (GJR95_39735).
Step 2: UDP-glucose => UDP-glucuronate. UDP-glucose + H2O + 2 NAD+ <=> UDP-glucuronate + 2 NADH + 2 H+ (R00286, EC 1.1.1.22). Catalysed by UDPglucose 6-dehydrogenase: GJR95_21255.
Step 3: UDP-glucuronate => beta-D-Glucuronoside. Reaction R01383. No gene is listed for this step.
Step 4: beta-D-Glucuronoside => D-Glucuronate. H2O + beta-D-Glucuronoside <=> D-Glucuronate + Alcohol (R01478, EC 3.2.1.31). Catalysed by beta-glucuronidase: GJR95_09340, uidA (GJR95_37790).
Step 5: D-Glucuronate => L-Gulonate. Reaction R01481. No gene is listed for this step.
Step 6: L-Gulonate => L-Gulono-1,4-lactone. L-Gulono-1,4-lactone + H2O <=> L-Gulonate (R02933, EC 3.1.1.17). Catalysed by gluconolactonase: GJR95_03470, GJR95_21665, GJR95_22180, GJR95_30415, GJR95_34275.
Step 7: L-Gulono-1,4-lactone => Ascorbate. Reaction R03184 then R00647 or R10053. No gene is listed for this step.

## Coenzyme M biosynthesis (module M00358, partly present)
Step 1: Phosphoenolpyruvate => (2R)-O-Phospho-3-sulfolactate. (2R)-O-Phospho-3-sulfolactate <=> Sulfite + Phosphoenolpyruvate (R07476, EC 4.4.1.19). Catalysed by phosphosulfolactate synthase: GJR95_06640.
Step 2: (2R)-O-Phospho-3-sulfolactate => (2R)-3-Sulfolactate. (2R)-O-Phospho-3-sulfolactate + H2O <=> (2R)-3-Sulfolactate + Orthophosphate (R05789, EC 3.1.3.71). Catalysed by 2-phosphosulfolactate phosphatase: GJR95_29550.
Step 3: (2R)-3-Sulfolactate => 3-Sulfopyruvate. (2R)-3-Sulfolactate + NAD+ <=> 3-Sulfopyruvate + NADH + H+ (R07136, EC 1.1.1.337). Catalysed by L-2-hydroxycarboxylate dehydrogenase (NAD+): GJR95_20605.
Step 4: 3-Sulfopyruvate => Sulfoacetaldehyde. Reaction R05774. No gene is listed for this step.
Step 5: Sulfoacetaldehyde => Coenzyme M. Reaction R09153. No gene is listed for this step.

## C1-unit interconversion, prokaryotes (module M00140, partly present)
Step 1: Tetrahydrofolate => 5,10-Methylenetetrahydrofolate. 5,10-Methylenetetrahydrofolate + Glycine + H2O <=> Tetrahydrofolate + L-Serine (R00945, EC 2.1.2.1). Catalysed by glycine hydroxymethyltransferase: GJR95_38355.
Step 2: 5,10-Methylenetetrahydrofolate <=> 5,10-Methenyltetrahydrofolate. 5,10-Methylenetetrahydrofolate + NADP+ <=> 5,10-Methenyltetrahydrofolate + NADPH (R01220, EC 1.5.1.5). Catalysed by methylenetetrahydrofolate dehydrogenase (NADP+) / methenyltetrahydrofolate cyclohydrolase: GJR95_07070.
Step 3: 5,10-Methenyltetrahydrofolate <=> 10-Formyltetrahydrofolate. 5,10-Methenyltetrahydrofolate + H2O <=> 10-Formyltetrahydrofolate + H+ (R01655, EC 3.5.4.9). Catalysed by methylenetetrahydrofolate dehydrogenase (NADP+) / methenyltetrahydrofolate cyclohydrolase: GJR95_07070.
Step 4: 10-Formyltetrahydrofolate => Tetrahydrofolate. Reaction R00943. No gene is listed for this step.

## Further reactions
2-Polyprenyl-6-hydroxyphenol => 2-Polyprenyl-6-methoxyphenol. 2-Polyprenyl-6-hydroxyphenol + S-Adenosyl-L-methionine <=> 2-Polyprenyl-6-methoxyphenol + S-Adenosyl-L-homocysteine (R08769, EC 2.1.1.222). Catalysed by 2-polyprenyl-6-hydroxyphenyl methylase / 3-demethylubiquinone-9 3-methyltransferase: ubiG (GJR95_27570).
2-Methoxy-6-all-trans-polyprenyl-1,4-benzoquinol => 5-Methoxy-2-methyl-3-(all-trans-polyprenyl)benzene-1,4-diol. S-Adenosyl-L-methionine + 2-Methoxy-6-all-trans-polyprenyl-1,4-benzoquinol <=> S-Adenosyl-L-homocysteine + 5-Methoxy-2-methyl-3-(all-trans-polyprenyl)benzene-1,4-diol (R09737, EC 2.1.1.201). Catalysed by demethylmenaquinone methyltransferase / 2-methoxy-6-polyprenyl-1,4-benzoquinol methylase: ubiE.
3-Demethylubiquinol => Ubiquinol. S-Adenosyl-L-methionine + 3-Demethylubiquinol <=> S-Adenosyl-L-homocysteine + Ubiquinol (R12657, EC 2.1.1.64). Catalysed by 2-polyprenyl-6-hydroxyphenyl methylase / 3-demethylubiquinone-9 3-methyltransferase: ubiG.
D-Fructose 6-phosphate => D-Mannose 6-phosphate. D-Mannose 6-phosphate <=> D-Fructose 6-phosphate (R00772, EC 5.3.1.8). Catalysed by mannose-6-phosphate isomerase: GJR95_13240.
2-Oxo-3-hydroxy-4-phosphobutanoate <=> O-Phospho-4-hydroxy-L-threonine. O-Phospho-4-hydroxy-L-threonine + 2-Oxoglutarate <=> 2-Oxo-3-hydroxy-4-phosphobutanoate + L-Glutamate (R05085, EC 2.6.1.52). Catalysed by phosphoserine aminotransferase: GJR95_12115, GJR95_40815.
3-Amino-2-oxopropyl phosphate => Pyridoxine phosphate. 3-Amino-2-oxopropyl phosphate + 1-Deoxy-D-xylulose 5-phosphate <=> Pyridoxine phosphate + Orthophosphate + 2 H2O (R05838, EC 2.6.99.2). Catalysed by pyridoxine 5-phosphate synthase: GJR95_26745.
Pyridoxine phosphate => Pyridoxal phosphate. Pyridoxine phosphate + Oxygen <=> Hydrogen peroxide + Pyridoxal phosphate (R00278, EC 1.4.3.5). Catalysed by pyridoxamine 5'-phosphate oxidase: GJR95_07045, pdxH (GJR95_08685).
Thiamin monophosphate => Thiamine. Thiamin monophosphate + H2O <=> Thiamine + Orthophosphate (R02135, EC 3.1.3.1). Catalysed by alkaline phosphatase: GJR95_16570.
Thiamine => Thiamin diphosphate. ATP + Thiamine <=> AMP + Thiamin diphosphate (R00619, EC 2.7.6.2). Catalysed by thiamine pyrophosphokinase: GJR95_33350.
3-Aminopropanal => beta-Alanine. 3-Aminopropanal + NAD+ + H2O <=> beta-Alanine + NADH + H+ (R00904, EC 1.2.1.3). Catalysed by aldehyde dehydrogenase (NAD+): GJR95_06730, GJR95_12265.
8-Amino-7-(carboxyamino)nonanoate => Dethiobiotin. 8-Amino-7-(carboxyamino)nonanoate + ATP <=> Dethiobiotin + ADP + Orthophosphate (R12934, EC 6.3.3.3). Catalysed by dethiobiotin synthetase: bioD.
Chorismate => 4-Amino-4-deoxychorismate. Chorismate + L-Glutamine <=> 4-Amino-4-deoxychorismate + L-Glutamate (R01716, EC 2.6.1.85). Catalysed by para-aminobenzoate synthetase component I: pabB (GJR95_19615).
Phylloquinone => Phylloquinol. Phylloquinone + NADH + H+ <=> Phylloquinol + NAD+ (R03816, EC 1.6.5.2). Catalysed by NAD(P)H dehydrogenase (quinone): GJR95_24590, GJR95_32365.
Heme => Heme O. Heme + H2O + trans,trans-Farnesyl diphosphate <=> Heme O + Diphosphate (R07411, EC 2.5.1.141). Catalysed by heme o synthase: cyoE (GJR95_27220).
Heme O => Heme A. Heme O + H2O + 2 Acceptor <=> Heme A + 2 Reduced acceptor (R07412, EC 1.17.99.9). Catalysed by heme a synthase: GJR95_27225.
GTP => 7,8-Dihydroneopterin 3'-triphosphate. GTP + H2O <=> 7,8-Dihydroneopterin 3'-triphosphate + Formate (R00424, EC 3.5.4.16). Catalysed by GTP cyclohydrolase IA: folE.
7,8-Dihydroneopterin 3'-triphosphate => 6-Pyruvoyltetrahydropterin. 7,8-Dihydroneopterin 3'-triphosphate <=> 6-Pyruvoyltetrahydropterin + Triphosphate (R04286, EC 4.2.3.12). Catalysed by 6-pyruvoyltetrahydropterin/6-carboxytetrahydropterin synthase: GJR95_07155, GJR95_19590.
4-Methyl-5-(2-phosphooxyethyl)thiazole + 4-Amino-5-hydroxymethyl-2-methylpyrimidine diphosphate => Thiamin monophosphate. 4-Amino-5-hydroxymethyl-2-methylpyrimidine diphosphate + 4-Methyl-5-(2-phosphooxyethyl)thiazole <=> Diphosphate + Thiamin monophosphate (R03223, EC 2.5.1.3). Catalysed by thiamine-phosphate pyrophosphorylase: GJR95_02250, GJR95_02270, thiE.
Menaquinone => Menaquinol. Menaquinone + H+ + NADH <=> Menaquinol + NAD+ (R02964, EC 1.6.5.2). Catalysed by NAD(P)H dehydrogenase (quinone): GJR95_24590, GJR95_32365.
NAD+ => NADP+. ATP + NAD+ <=> ADP + NADP+ (R00104, EC 2.7.1.23). Catalysed by NAD+ kinase: GJR95_00490.
Dihydrofolate <=> Folate. Dihydrofolate + NAD+ <=> Folate + NADH + H+ (R02235, EC 1.5.1.3). Catalysed by dihydrofolate reductase: GJR95_13675.
Folate => Tetrahydrofolate. Tetrahydrofolate + 2 NAD+ <=> Folate + 2 NADH + 2 H+ (R00937, EC 1.5.1.3). Catalysed by dihydrofolate reductase: GJR95_13675.
Tetrahydrofolate <=> THF-L-glutamate. ATP + Tetrahydrofolate + L-Glutamate <=> ADP + Orthophosphate + THF-L-glutamate (R00942, EC 6.3.2.17). Catalysed by dihydrofolate synthase / folylpolyglutamate synthase: GJR95_02105.
Folate => Tetrahydrofolate. Tetrahydrofolate + 2 NADP+ <=> Folate + 2 NADPH + 2 H+ (R00940, EC 1.5.1.3). Catalysed by dihydrofolate reductase: GJR95_13675.
Dihydrofolate <=> Folate. Dihydrofolate + NADP+ <=> Folate + NADPH + H+ (R02236, EC 1.5.1.3). Catalysed by dihydrofolate reductase: GJR95_13675.
UDP-glucuronate <=> UDP-D-galacturonate (R01385, EC 5.1.3.6). Catalysed by UDP-glucuronate 4-epimerase: GJR95_15575.
Thiamine => 5-(2-Hydroxyethyl)-4-methylthiazole + 4-Amino-5-hydroxymethyl-2-methylpyrimidine. Thiamine + H2O <=> 4-Amino-5-hydroxymethyl-2-methylpyrimidine + 5-(2-Hydroxyethyl)-4-methylthiazole + H+ (R02133, EC 3.5.99.2). Catalysed by thiaminase (transcriptional activator TenA): GJR95_25745.
4-Amino-5-hydroxymethyl-2-methylpyrimidine => 4-Amino-2-methyl-5-(phosphooxymethyl)pyrimidine. ATP + 4-Amino-5-hydroxymethyl-2-methylpyrimidine <=> ADP + 4-Amino-2-methyl-5-(phosphooxymethyl)pyrimidine (R03471, EC 2.7.1.49). Catalysed by hydroxymethylpyrimidine/phosphomethylpyrimidine kinase: thiD.
5-(2-Hydroxyethyl)-4-methylthiazole => 4-Methyl-5-(2-phosphooxyethyl)thiazole. ATP + 5-(2-Hydroxyethyl)-4-methylthiazole <=> ADP + 4-Methyl-5-(2-phosphooxyethyl)thiazole (R04448, EC 2.7.1.50). Catalysed by hydroxyethylthiazole kinase: thiM (GJR95_25760).
Enzyme N6-(dihydrolipoyl)lysine <=> Enzyme N6-(lipoyl)lysine. Enzyme N6-(dihydrolipoyl)lysine + NAD+ <=> Enzyme N6-(lipoyl)lysine + NADH + H+ (R07618, EC 1.8.1.4). Catalysed by dihydrolipoyl dehydrogenase: lpdA (GJR95_22470), lpdA (GJR95_28515).
L-Methionine => S-Adenosyl-L-methionine. Orthophosphate + Diphosphate + S-Adenosyl-L-methionine <=> ATP + L-Methionine + H2O (R00177, EC 2.5.1.6). Catalysed by S-adenosylmethionine synthetase: GJR95_15850.
Nicotinate => Nicotinate D-ribonucleotide. Nicotinate D-ribonucleotide + Diphosphate + ADP + Orthophosphate <=> Nicotinate + 5-Phospho-alpha-D-ribose 1-diphosphate + ATP + H2O + H+ (R01724, EC 6.3.4.21). Catalysed by nicotinate phosphoribosyltransferase: GJR95_31645.
Cob(I)alamin => Cobamide coenzyme. ATP + Cob(I)alamin <=> Triphosphate + Cobamide coenzyme (R01492, EC 2.5.1.17). Catalysed by cob(I)alamin adenosyltransferase: GJR95_34690.
3-(4-Hydroxyphenyl)pyruvate => Homogentisate. 3-(4-Hydroxyphenyl)pyruvate + Oxygen <=> Homogentisate + CO2 (R02521, EC 1.13.11.27). Catalysed by 4-hydroxyphenylpyruvate dioxygenase: hppD (GJR95_08990).
L-Cysteine => [Enzyme]-S-sulfanylcysteine. [Enzyme]-cysteine + L-Cysteine <=> [Enzyme]-S-sulfanylcysteine + L-Alanine (R07460, EC 2.8.1.7). Catalysed by cysteine desulfurase: GJR95_01105.
7,8-Dihydrobiopterin => Tetrahydrobiopterin. Tetrahydrobiopterin + NADP+ <=> 7,8-Dihydrobiopterin + NADPH + H+ (R11765, EC 1.5.1.3). Catalysed by dihydrofolate reductase: GJR95_13675.
THF-polyglutamate <=> THF-polyglutamate. ATP + THF-polyglutamate(n) + L-Glutamate <=> ADP + Orthophosphate + THF-polyglutamate(n+1) (R04241, EC 6.3.2.17). Catalysed by dihydrofolate synthase / folylpolyglutamate synthase: GJR95_02105.

## Modules complete in this genome
Tetrahydrofolate biosynthesis, GTP => THF (M00126)
Adenine ribonucleotide biosynthesis, IMP => ADP,ATP (M00049)
Pyrimidine ribonucleotide biosynthesis, UMP => UDP/UTP,CDP/CTP (M00052)
NAD biosynthesis, aspartate => quinolinate => NAD (M00115)
Pantothenate biosynthesis, valine/L-aspartate => pantothenate (M00119)
Coenzyme A biosynthesis, pantothenate => CoA (M00120)
Heme biosynthesis, plants and bacteria, glutamate => heme (M00121)
Biotin biosynthesis, pimeloyl-ACP/CoA => biotin (M00123)
Lipoic acid biosynthesis, plants and bacteria, octanoyl-ACP => dihydrolipoyl-E2/H (M00881)
Molybdenum cofactor biosynthesis, GTP => molybdenum cofactor (M00880)
